AGORA 1.03 Proteus mirabilis ATCC 29906: Inositol phosphate metabolism
Organism: Proteus mirabilis ATCC 29906
3 reactions and 1 gene.

1. Myo-Inositol 1-Phosphatase (MI1PP), EC 3.1.3.25
   Water + 1D-myo-inositol 1-phosphate(2-) => myo-inositol + hydrogenphosphate  (cytosol)
   Genes: g.2021.peg.3462

2. Myo-Inositol 3-Phosphatase (MI3PP), EC 3.1.3.25
   Water + 1D-myo-inositol 3-phosphate(2-) => myo-inositol + hydrogenphosphate  (cytosol)
   Genes: g.2021.peg.3462

3. Myo-Inositol 4-Phosphatase (MI4PP), EC 3.1.3.25
   Water + 1D-myo-inositol 4-phosphate(2-) => myo-inositol + hydrogenphosphate  (cytosol)
   Genes: g.2021.peg.3462